One subsystem of Andres (Talon-Jost/SynCom), a genome-scale metabolic model of an organism or community that the file does not name: 3 reactions and 3 genes.

reaction | equation | compartment | EC | gene rule | PMID
S-Adenosyl-L-methionine:8-amino-7-oxononanoate aminotransferase | S-Adenosyl-L-methionine + 8-Amino-7-oxononanoate <-> 7-8-Diaminononanoate + S-Adenosyl-4-methylthio-2-oxobutanoate | cytosol | 2.6.1.62 | gnl_DSMZ_unitig_0_quiver_consensus_6571943_6573244 | -
7,8-Diaminononanoate:carbon-dioxide cyclo-ligase | CO2 + ATP + 7-8-Diaminononanoate -> Phosphate + 3 H+ + ADP + Dethiobiotin | cytosol | 6.3.3.3 | gnl_DSMZ_unitig_0_quiver_consensus_6433613_6432963 | -
Dethiobiotin:sulfur sulfurtransferase | 2 S-Adenosyl-L-methionine + Dethiobiotin + S + 2 Reducedferredoxin -> 2 L-Methionine + BIOT + 2 5'-Deoxyadenosine + 2 Oxidizedferredoxin | cytosol | 2.8.1.6 | gnl_DSMZ_unitig_0_quiver_consensus_6437520_6436474 | -

Genes: gnl_DSMZ_unitig_0_quiver_consensus_6433613_6432963, gnl_DSMZ_unitig_0_quiver_consensus_6571943_6573244, gnl_DSMZ_unitig_0_quiver_consensus_6437520_6436474

Subsystem: biotin biosynthesis from 8-amino-7-oxononanoate I